Transport in Ketogulonicigenium vulgare
Subsystem of all_models_refined (auz107/DS_Lab), a genome-scale metabolic model of Ketogulonicigenium vulgare. It holds 145 reactions and 198 genes.
The model file names no subsystems; reactions are grouped by the subsystem or pathway that their identifiers have in BiGG, VMH, KEGG or MetaCyc, so a group may be only a fragment of its pathway.

- ADP [cytosol] + 4 H [extracellular space] + PI [cytosol] → ATP [cytosol] + 3 H [cytosol] + H2O [cytosol]. ATP synthase (four protons for one ATP),, encoded by KVU_0452 and KVU_0453 and KVU_0454 and KVU_0455 and KVU_0456 and KVU_2435 and KVU_2436 and KVU_2437.
- 2 H [cytosol] + MQL8 [cytosol] + 0.5 O2 [cytosol] → 2 H [extracellular space] + H2O [cytosol] + MQN8 [cytosol]. cytochrome bd-I oxidase_, encoded by (KVU_2531 and KVU_2532) or (KVU_2456 and KVU_2532).
- UAAGMDA [cytosol] → H [extracellular space] + PEPTIDO_eco [extracellular space] + UDCPDP [cytosol]. peptidoglycan subunit synthesis,, no gene assigned.
- PEPTIDO_eco [extracellular space] → DALA [extracellular space] + PEPTX [cytosol]. peptidoglyan subunit crosslinking reaction, no gene assigned.
- ATP [cytosol] + DALA [extracellular space] + H2O [cytosol] → ADP [cytosol] + DALA [cytosol] + H [cytosol] + PI [cytosol]. general L-amino acid ABC transport system (D-ala), encoded by KVU_2065 and KVU_2067 and KVU_2068 and KVU_2069.
- NH3 [extracellular space] → NH3 [cytosol]. ammonium transport, encoded by KVU_0065.
- H [extracellular space] + SME [extracellular space] → H [cytosol] + SME [cytosol]. shikimate transport via proton symport, encoded by KVU_0809.
- H [cytosol] + PI [cytosol] ⇌ H [extracellular space] + PI [extracellular space]. phosphate transport in/out via proton symporter, encoded by KVU_1298.
- H [extracellular space] + SUCC [extracellular space] ⇌ H [cytosol] + SUCC [cytosol]. succinate transporter in/out via proton symport, encoded by KVU_1302.
- FUM [extracellular space] + H [extracellular space] ⇌ FUM [cytosol] + H [cytosol]. fumarate transport in/out via proton symport, encoded by KVU_1302.
- H [extracellular space] + MAL [extracellular space] ⇌ H [cytosol] + MAL [cytosol]. L-malate transport in/out via proton symport, encoded by KVU_1302.
- BA [extracellular space] + H [extracellular space] → BA [cytosol] + H [cytosol]. benzoate transport via proton symport, encoded by KVU_1473.
- H [extracellular space] + SLF [extracellular space] → H [cytosol] + SLF [cytosol]. sulfate transport in via proton symport, encoded by KVU_1340.
- PHE [extracellular space] → PHE [cytosol]. aromatic amino acid exporter, encoded by KVU_1626.
- TYR [extracellular space] → TYR [cytosol]. aromatic amino acid exporter_, encoded by KVU_1626.
- TRP [extracellular space] → TRP [cytosol]. aromatic amino acid exporter__, encoded by KVU_1626.
- SAM [extracellular space] → SAM [cytosol]. S-adenosyl-L-methionine transport, no gene assigned.
- ATP [cytosol] + GL3P [extracellular space] + H2O [cytosol] → ADP [cytosol] + GL3P [cytosol] + H [cytosol] + PI [cytosol]. sn-Glycerol 3-phosphate ABC transport system, encoded by KVU_0554 and KVU_2162 and KVU_2163 and KVU_2164 and KVU_2165.
- ATP [cytosol] + H2O [cytosol] + MLT [extracellular space] → ADP [cytosol] + H [cytosol] + MLT [cytosol] + PI [cytosol]. alpha-glucoside ABC transport system (maltose), encoded by KVU_1327 and KVU_1329 and KVU_1330 and KVU_1331.
- ATP [cytosol] + H2O [cytosol] + TRE [extracellular space] → ADP [cytosol] + H [cytosol] + PI [cytosol] + TRE [cytosol]. alpha-glucoside ABC transport system (trehalose), encoded by KVU_1327 and KVU_1329 and KVU_1330 and KVU_1331.
- ATP [cytosol] + H2O [cytosol] + SUC [extracellular space] → ADP [cytosol] + H [cytosol] + PI [cytosol] + SUC [cytosol]. alpha-glucoside ABC transport system (sucrose), encoded by KVU_1327 and KVU_1329 and KVU_1330 and KVU_1331.
- ATP [cytosol] + H2O [cytosol] + THME [extracellular space] → ADP [cytosol] + H [cytosol] + PI [cytosol] + THME [cytosol]. thiamin ABC transport system, encoded by KVU_2318 and KVU_2319 and KVU_2320.
- ATP [cytosol] + H2O [cytosol] + VAL [extracellular space] → ADP [cytosol] + H [cytosol] + PI [cytosol] + VAL [cytosol]. branched-chain amino acid transport system (val), encoded by (KVU_0846 or KVU_1373 or KVU_1890 or KVU_PB0198) and (KVU_0847 or KVU_1374 or KVU_1888 or KVU_PB0197) and (KVU_0844 or KVU_1375 or KVU_1887) and (KVU_0848 or KVU_1377 or KVU_1885 or KVU_PB0194) and (KVU_0845 or KVU_1376 or KVU_1886 or KVU_PB0195).
- ATP [cytosol] + H2O [cytosol] + LEU [extracellular space] → ADP [cytosol] + H [cytosol] + LEU [cytosol] + PI [cytosol]. branched-chain amino acid transport system (leu), encoded by (KVU_0846 or KVU_1373 or KVU_1890 or KVU_PB0198) and (KVU_0847 or KVU_1374 or KVU_1888 or KVU_PB0197) and (KVU_0844 or KVU_1375 or KVU_1887) and (KVU_0848 or KVU_1377 or KVU_1885 or KVU_PB0194) and (KVU_0845 or KVU_1376 or KVU_1886 or KVU_PB0195).
- ATP [cytosol] + H2O [cytosol] + ILE [extracellular space] → ADP [cytosol] + H [cytosol] + ILE [cytosol] + PI [cytosol]. branched-chain amino acid transport system (ile), encoded by (KVU_0846 or KVU_1373 or KVU_1890 or KVU_PB0198) and (KVU_0847 or KVU_1374 or KVU_1888 or KVU_PB0197) and (KVU_0844 or KVU_1375 or KVU_1887) and (KVU_0848 or KVU_1377 or KVU_1885 or KVU_PB0194) and (KVU_0845 or KVU_1376 or KVU_1886 or KVU_PB0195).
- ATP [cytosol] + H2O [cytosol] + THR [extracellular space] → ADP [cytosol] + H [cytosol] + PI [cytosol] + THR [cytosol]. branched-chain amino acid transport system (thr), encoded by (KVU_0846 or KVU_1373 or KVU_1890 or KVU_PB0198) and (KVU_0847 or KVU_1374 or KVU_1888 or KVU_PB0197) and (KVU_0844 or KVU_1375 or KVU_1887) and (KVU_0848 or KVU_1377 or KVU_1885 or KVU_PB0194) and (KVU_0845 or KVU_1376 or KVU_1886 or KVU_PB0195).
- ATP [cytosol] + H2O [cytosol] + HIS [extracellular space] → ADP [cytosol] + H [cytosol] + HIS [cytosol] + PI [cytosol]. branched-chain amino acid transport system (his), encoded by (KVU_0846 or KVU_1373 or KVU_1890 or KVU_PB0198) and (KVU_0847 or KVU_1374 or KVU_1888 or KVU_PB0197) and (KVU_0844 or KVU_1375 or KVU_1887) and (KVU_0848 or KVU_1377 or KVU_1885 or KVU_PB0194) and (KVU_0845 or KVU_1376 or KVU_1886 or KVU_PB0195).
- ATP [cytosol] + H2O [cytosol] + RGT [extracellular space] → ADP [cytosol] + H [cytosol] + PI [cytosol] + RGT [cytosol]. glutathione ABC transport system, no gene assigned.
- ATP [cytosol] + H2O [cytosol] + METALA [extracellular space] → ADP [cytosol] + H [cytosol] + METALA [cytosol] + PI [cytosol]. dipeptide transport via ABC system (met-ala), encoded by KVU_2491 and KVU_2488 and KVU_2487 and KVU_2486 and (KVU_2485 or KVU_PA0086).
- ATP [cytosol] + GLYASPL [extracellular space] + H2O [cytosol] → ADP [cytosol] + GLYASPL [cytosol] + H [cytosol] + PI [cytosol]. dipeptide transport via ABC system (gly-asp), encoded by KVU_2491 and KVU_2488 and KVU_2487 and KVU_2486 and (KVU_2485 or KVU_PA0086).
- ATP [cytosol] + GLYPROL [extracellular space] + H2O [cytosol] → ADP [cytosol] + GLYPROL [cytosol] + H [cytosol] + PI [cytosol]. dipeptide transport via ABC system (gly-pro), encoded by KVU_2491 and KVU_2488 and KVU_2487 and KVU_2486 and (KVU_2485 or KVU_PA0086).
- ALAGLN [extracellular space] + ATP [cytosol] + H2O [cytosol] → ADP [cytosol] + ALAGLN [cytosol] + H [cytosol] + PI [cytosol]. dipeptide transport via ABC system (ala-gln), encoded by KVU_2491 and KVU_2488 and KVU_2487 and KVU_2486 and (KVU_2485 or KVU_PA0086).
- ALAGLU [extracellular space] + ATP [cytosol] + H2O [cytosol] → ADP [cytosol] + ALAGLU [cytosol] + H [cytosol] + PI [cytosol]. dipeptide transport via ABC system (ala-glu), encoded by KVU_2491 and KVU_2488 and KVU_2487 and KVU_2486 and (KVU_2485 or KVU_PA0086).
- ATP [cytosol] + H2O [cytosol] + LALAGLY [extracellular space] → ADP [cytosol] + H [cytosol] + LALAGLY [cytosol] + PI [cytosol]. dipeptide transport via ABC system (ala-gly), encoded by KVU_2491 and KVU_2488 and KVU_2487 and KVU_2486 and (KVU_2485 or KVU_PA0086).
- ALAHIS [extracellular space] + ATP [cytosol] + H2O [cytosol] → ADP [cytosol] + ALAHIS [cytosol] + H [cytosol] + PI [cytosol]. dipeptide transport via ABC system (ala-his), encoded by KVU_2491 and KVU_2488 and KVU_2487 and KVU_2486 and (KVU_2485 or KVU_PA0086).
- ALALEU [extracellular space] + ATP [cytosol] + H2O [cytosol] → ADP [cytosol] + ALALEU [cytosol] + H [cytosol] + PI [cytosol]. dipeptide transport via ABC system (ala-leu), encoded by KVU_2491 and KVU_2488 and KVU_2487 and KVU_2486 and (KVU_2485 or KVU_PA0086).
- ALATHR [extracellular space] + ATP [cytosol] + H2O [cytosol] → ADP [cytosol] + ALATHR [cytosol] + H [cytosol] + PI [cytosol]. dipeptide transport via ABC system (ala-thr), encoded by KVU_2491 and KVU_2488 and KVU_2487 and KVU_2486 and (KVU_2485 or KVU_PA0086).
- ATP [cytosol] + GLYASNL [extracellular space] + H2O [cytosol] → ADP [cytosol] + GLYASNL [cytosol] + H [cytosol] + PI [cytosol]. dipeptide transport via ABC system (gly-asn), encoded by KVU_2491 and KVU_2488 and KVU_2487 and KVU_2486 and (KVU_2485 or KVU_PA0086).
- ATP [cytosol] + GLYGLN [extracellular space] + H2O [cytosol] → ADP [cytosol] + GLYGLN [cytosol] + H [cytosol] + PI [cytosol]. dipeptide transport via ABC system (gly-gln), encoded by KVU_2491 and KVU_2488 and KVU_2487 and KVU_2486 and (KVU_2485 or KVU_PA0086).
- ATP [cytosol] + GLYCYS [extracellular space] + H2O [cytosol] → ADP [cytosol] + GLYCYS [cytosol] + H [cytosol] + PI [cytosol]. dipeptide transport via ABC system (gly-cys), encoded by KVU_2491 and KVU_2488 and KVU_2487 and KVU_2486 and (KVU_2485 or KVU_PA0086).
- ATP [cytosol] + GLYLEU [extracellular space] + H2O [cytosol] → ADP [cytosol] + GLYLEU [cytosol] + H [cytosol] + PI [cytosol]. dipeptide transport via ABC system (gly-leu), encoded by KVU_2491 and KVU_2488 and KVU_2487 and KVU_2486 and (KVU_2485 or KVU_PA0086).
- ATP [cytosol] + GLYPHE [extracellular space] + H2O [cytosol] → ADP [cytosol] + GLYPHE [cytosol] + H [cytosol] + PI [cytosol]. dipeptide transport via ABC system (gly-phe), encoded by KVU_2491 and KVU_2488 and KVU_2487 and KVU_2486 and (KVU_2485 or KVU_PA0086).
- ATP [cytosol] + GLYTYR [extracellular space] + H2O [cytosol] → ADP [cytosol] + GLYTYR [cytosol] + H [cytosol] + PI [cytosol]. dipeptide transport via ABC system (gly-tyr), encoded by KVU_2491 and KVU_2488 and KVU_2487 and KVU_2486 and (KVU_2485 or KVU_PA0086).
- ALAASP [extracellular space] + ATP [cytosol] + H2O [cytosol] → ADP [cytosol] + ALAASP [cytosol] + H [cytosol] + PI [cytosol]. dipeptide transport via ABC system (ala-asp), encoded by KVU_2491 and KVU_2488 and KVU_2487 and KVU_2486 and (KVU_2485 or KVU_PA0086).
- ATP [cytosol] + GLYGLUL [extracellular space] + H2O [cytosol] → ADP [cytosol] + GLYGLUL [cytosol] + H [cytosol] + PI [cytosol]. dipeptide transport via ABC system (gly-glu), encoded by KVU_2491 and KVU_2488 and KVU_2487 and KVU_2486 and (KVU_2485 or KVU_PA0086).
- ATP [cytosol] + GLYMET [extracellular space] + H2O [cytosol] → ADP [cytosol] + GLYMET [cytosol] + H [cytosol] + PI [cytosol]. dipeptide transport via ABC system (gly-met), encoded by KVU_2491 and KVU_2488 and KVU_2487 and KVU_2486 and (KVU_2485 or KVU_PA0086).
- ATP [cytosol] + H2O [cytosol] + SLF [extracellular space] → ADP [cytosol] + H [cytosol] + PI [cytosol] + SLF [cytosol]. sulfate ABC transport system, encoded by (KVU_0104 or KVU_1105) and (KVU_0105 or KVU_1109) and (KVU_0106 or KVU_1107) and (KVU_0107 or KVU_1106).
- ATP [cytosol] + H2O [cytosol] + THJ [extracellular space] → ADP [cytosol] + H [cytosol] + PI [cytosol] + THJ [cytosol]. thiosulfate ABC transport system, encoded by (KVU_0104 or KVU_1105) and (KVU_0105 or KVU_1109) and (KVU_0106 or KVU_1107) and (KVU_0107 or KVU_1106).
- ATP [cytosol] + H2O [cytosol] + PI [extracellular space] → ADP [cytosol] + H [cytosol] + 2 PI [cytosol]. phosphate ABC transport system, encoded by KVU_1524 and KVU_1525 and KVU_1526 and KVU_1527.
- ATP [cytosol] + H2O [cytosol] + SER [extracellular space] → ADP [cytosol] + H [cytosol] + PI [cytosol] + SER [cytosol]. polar amino acid ABC transport system (ser), encoded by ((KVU_0296 or KVU_2497 or KVU_PB0099) and (KVU_0294 or KVU_0295 or KVU_2494 or KVU_2495 or KVU_PB0100 or KVU_PB0101) and (KVU_0297 or KVU_2496)) or (KVU_2065 and KVU_2067 and KVU_2068 and KVU_2069).
- ATP [cytosol] + H2O [cytosol] + TYR [extracellular space] → ADP [cytosol] + H [cytosol] + PI [cytosol] + TYR [cytosol]. polar amino acid ABC transport system (tyr), encoded by ((KVU_0296 or KVU_2497 or KVU_PB0099) and (KVU_0294 or KVU_0295 or KVU_2494 or KVU_2495 or KVU_PB0100 or KVU_PB0101) and (KVU_0297 or KVU_2496)) or (KVU_2065 and KVU_2067 and KVU_2068 and KVU_2069).
- ATP [cytosol] + GLY [extracellular space] + H2O [cytosol] → ADP [cytosol] + GLY [cytosol] + H [cytosol] + PI [cytosol]. polar amino acid ABC transport system (gly), encoded by ((KVU_0296 or KVU_2497 or KVU_PB0099) and (KVU_0294 or KVU_0295 or KVU_2494 or KVU_2495 or KVU_PB0100 or KVU_PB0101) and (KVU_0297 or KVU_2496)) or (KVU_2065 and KVU_2067 and KVU_2068 and KVU_2069) or (KVU_PB0152 and KVU_PB0153 and KVU_PB0154).
- ASP [extracellular space] + ATP [cytosol] + H2O [cytosol] → ADP [cytosol] + ASP [cytosol] + H [cytosol] + PI [cytosol]. polar amino acid ABC transport system (asp), encoded by ((KVU_0296 or KVU_2497 or KVU_PB0099) and (KVU_0294 or KVU_0295 or KVU_2494 or KVU_2495 or KVU_PB0100 or KVU_PB0101) and (KVU_0297 or KVU_2496)) or (KVU_2065 and KVU_2067 and KVU_2068 and KVU_2069).
- ATP [cytosol] + GLU [extracellular space] + H2O [cytosol] → ADP [cytosol] + GLU [cytosol] + H [cytosol] + PI [cytosol]. polar amino acid ABC transport system (glu), encoded by ((KVU_0296 or KVU_2497 or KVU_PB0099) and (KVU_0294 or KVU_0295 or KVU_2494 or KVU_2495 or KVU_PB0100 or KVU_PB0101) and (KVU_0297 or KVU_2496)) or (KVU_2065 and KVU_2067 and KVU_2068 and KVU_2069).
- ASN [extracellular space] + ATP [cytosol] + H2O [cytosol] → ADP [cytosol] + ASN [cytosol] + H [cytosol] + PI [cytosol]. polar amino acid ABC transport system (asn), encoded by ((KVU_0296 or KVU_2497 or KVU_PB0099) and (KVU_0294 or KVU_0295 or KVU_2494 or KVU_2495 or KVU_PB0100 or KVU_PB0101) and (KVU_0297 or KVU_2496)) or (KVU_2065 and KVU_2067 and KVU_2068 and KVU_2069).
- ATP [cytosol] + GLN [extracellular space] + H2O [cytosol] → ADP [cytosol] + GLN [cytosol] + H [cytosol] + PI [cytosol]. polar amino acid ABC transport system (gln), encoded by ((KVU_0296 or KVU_2497 or KVU_PB0099) and (KVU_0294 or KVU_0295 or KVU_2494 or KVU_2495 or KVU_PB0100 or KVU_PB0101) and (KVU_0297 or KVU_2496)) or (KVU_2065 and KVU_2067 and KVU_2068 and KVU_2069).
- ATP [cytosol] + H2O [cytosol] + PRO [extracellular space] → ADP [cytosol] + H [cytosol] + PI [cytosol] + PRO [cytosol]. general L-amino acid ABC transport system (pro), encoded by (KVU_2065 and KVU_2067 and KVU_2068 and KVU_2069) or (KVU_PB0152 and KVU_PB0153 and KVU_PB0154).
- ATP [cytosol] + H2O [cytosol] + TRP [extracellular space] → ADP [cytosol] + H [cytosol] + PI [cytosol] + TRP [cytosol]. general L-amino acid ABC transport system (trp), encoded by KVU_2065 and KVU_2067 and KVU_2068 and KVU_2069.
- ATP [cytosol] + H2O [cytosol] + PHE [extracellular space] → ADP [cytosol] + H [cytosol] + PHE [cytosol] + PI [cytosol]. general L-amino acid ABC transport system (phe), encoded by KVU_2065 and KVU_2067 and KVU_2068 and KVU_2069.
- ALA [extracellular space] + ATP [cytosol] + H2O [cytosol] → ADP [cytosol] + ALA [cytosol] + H [cytosol] + PI [cytosol]. general L-amino acid ABC transport system (ala), encoded by KVU_2065 and KVU_2067 and KVU_2068 and KVU_2069.
- ATP [cytosol] + H2O [cytosol] + MET [extracellular space] → ADP [cytosol] + H [cytosol] + MET [cytosol] + PI [cytosol]. D-methionine ABC transport system, encoded by (KVU_0846 or KVU_1373 or KVU_1890 or KVU_PB0198) and (KVU_0847 or KVU_1374 or KVU_1888 or KVU_PB0197) and (KVU_0844 or KVU_1375 or KVU_1887) and (KVU_0848 or KVU_1377 or KVU_1885 or KVU_PB0194) and (KVU_0845 or KVU_1376 or KVU_1886 or KVU_PB0195).
- ATP [cytosol] + DMET [extracellular space] + H2O [cytosol] → ADP [cytosol] + DMET [cytosol] + H [cytosol] + PI [cytosol]. D-methionine ABC transport system (D-met), encoded by (KVU_1069 or KVU_1839) and (KVU_1070 or KVU_1840) and (KVU_1071 or KVU_1738 or KVU_1837).
- ATP [cytosol] + H2O [cytosol] + METOX [extracellular space] → ADP [cytosol] + H [cytosol] + METOX [cytosol] + PI [cytosol]. L-methionine S-oxide ABC transport system, encoded by (KVU_1069 or KVU_1839) and (KVU_1070 or KVU_1840) and (KVU_1071 or KVU_1738 or KVU_1837).
- ATP [cytosol] + GLC [extracellular space] + H2O [cytosol] → ADP [cytosol] + GLC [cytosol] + H [cytosol] + PI [cytosol]. simple sugar ABC transporter (glucose), encoded by (KVU_0388 or KVU_2595) and (KVU_0386 or KVU_0574 or KVU_2593 or KVU_2594) and (KVU_0489 or KVU_2592).
- ATP [cytosol] + FRU [extracellular space] + H2O [cytosol] → ADP [cytosol] + FRU [cytosol] + H [cytosol] + PI [cytosol]. simple sugar ABC transporter (fructose), encoded by (KVU_0388 or KVU_2595) and (KVU_0386 or KVU_0574 or KVU_2593 or KVU_2594) and (KVU_0489 or KVU_2592).
- ATP [cytosol] + H2O [cytosol] + SOR [extracellular space] → ADP [cytosol] + H [cytosol] + PI [cytosol] + SOR [cytosol]. simple sugar ABC transporter (sorbose), encoded by (KVU_0388 or KVU_2595) and (KVU_0386 or KVU_0574 or KVU_2593 or KVU_2594) and (KVU_0489 or KVU_2592).
- ATP [cytosol] + H2O [cytosol] + LAC [extracellular space] → ADP [cytosol] + H [cytosol] + LAC [cytosol] + PI [cytosol]. simple sugar ABC transporter (lactose), encoded by (KVU_0388 or KVU_2595) and (KVU_0386 or KVU_0574 or KVU_2593 or KVU_2594) and (KVU_0489 or KVU_2592).
- ATP [cytosol] + H2O [cytosol] + MAN [extracellular space] → ADP [cytosol] + H [cytosol] + MAN [cytosol] + PI [cytosol]. simple sugar ABC transporter (mannose), encoded by (KVU_0388 or KVU_2595) and (KVU_0386 or KVU_0574 or KVU_2593 or KVU_2594) and (KVU_0489 or KVU_2592).
- ATP [cytosol] + H2O [cytosol] + MNT [extracellular space] → ADP [cytosol] + H [cytosol] + MNT [cytosol] + PI [cytosol]. simple sugar ABC transporter (mannitol), encoded by (KVU_0388 or KVU_2595) and (KVU_0386 or KVU_0574 or KVU_2593 or KVU_2594) and (KVU_0489 or KVU_2592).
- ATP [cytosol] + GUL [extracellular space] + H2O [cytosol] → ADP [cytosol] + GUL [cytosol] + H [cytosol] + PI [cytosol]. simple sugar ABC transporter (gulose), encoded by (KVU_0388 or KVU_2595) and (KVU_0386 or KVU_0574 or KVU_2593 or KVU_2594) and (KVU_0489 or KVU_2592).
- ATP [cytosol] + GAL [extracellular space] + H2O [cytosol] → ADP [cytosol] + GAL [cytosol] + H [cytosol] + PI [cytosol]. simple sugar ABC transporter (galatose), encoded by (KVU_0388 or KVU_2595) and (KVU_0386 or KVU_0574 or KVU_2593 or KVU_2594) and (KVU_0489 or KVU_2592).
- ATP [cytosol] + H2O [cytosol] + XUL [extracellular space] → ADP [cytosol] + H [cytosol] + PI [cytosol] + XUL [cytosol]. simple sugar ABC transporter (xylulose), encoded by (KVU_0388 or KVU_2595) and (KVU_0386 or KVU_0574 or KVU_2593 or KVU_2594) and (KVU_0489 or KVU_2592).
- ATP [cytosol] + H2O [cytosol] + RHA [extracellular space] → ADP [cytosol] + H [cytosol] + PI [cytosol] + RHA [cytosol]. simple sugar ABC transporter (rhamnose), encoded by (KVU_0388 or KVU_2595) and (KVU_0386 or KVU_0574 or KVU_2593 or KVU_2594) and (KVU_0489 or KVU_2592).
- ATP [cytosol] + H2O [cytosol] + LARAB [extracellular space] → ADP [cytosol] + H [cytosol] + LARAB [cytosol] + PI [cytosol]. simple sugar ABC transporter (arabinose), encoded by (KVU_0388 or KVU_2595) and (KVU_0386 or KVU_0574 or KVU_2593 or KVU_2594) and (KVU_0489 or KVU_2592).
- ATP [cytosol] + H2O [cytosol] + RIB [extracellular space] → ADP [cytosol] + H [cytosol] + PI [cytosol] + RIB [cytosol]. simple sugar ABC transporter (ribose), encoded by (KVU_0388 or KVU_2595) and (KVU_0386 or KVU_0574 or KVU_2593 or KVU_2594) and (KVU_0489 or KVU_2592).
- ATP [cytosol] + DRIB [extracellular space] + H2O [cytosol] → ADP [cytosol] + DRIB [cytosol] + H [cytosol] + PI [cytosol]. simple sugar ABC transporter (deoxyribose), encoded by (KVU_0388 or KVU_2595) and (KVU_0386 or KVU_0574 or KVU_2593 or KVU_2594) and (KVU_0489 or KVU_2592).
- ATP [cytosol] + H2O [cytosol] + LACT [extracellular space] → ADP [cytosol] + H [cytosol] + LACT [cytosol] + PI [cytosol]. multiple sugar ABC transport system (lactose), encoded by (KVU_0080 or KVU_1389 or KVU_1644 or KVU_PA0221) and (KVU_0077 or KVU_1358 or KVU_1387 or KVU_1641 or KVU_2005 or KVU_PA0219) and (KVU_0078 or KVU_1357 or KVU_1388 or KVU_1642 or KVU_2004 or KVU_PA0220) and (KVU_0076 or KVU_0557 or KVU_1359 or KVU_1640 or KVU_2006 or KVU_PA0218).
- ATP [cytosol] + CELLOB [extracellular space] + H2O [cytosol] → ADP [cytosol] + CELLOB [cytosol] + H [cytosol] + PI [cytosol]. multiple sugar ABC transport system (cellobiose), encoded by (KVU_0080 or KVU_1389 or KVU_1644 or KVU_PA0221) and (KVU_0077 or KVU_1358 or KVU_1387 or KVU_1641 or KVU_2005 or KVU_PA0219) and (KVU_0078 or KVU_1357 or KVU_1388 or KVU_1642 or KVU_2004 or KVU_PA0220) and (KVU_0076 or KVU_0557 or KVU_1359 or KVU_1640 or KVU_2006 or KVU_PA0218).
- ATP [cytosol] + H2O [cytosol] + RAF [extracellular space] → ADP [cytosol] + H [cytosol] + PI [cytosol] + RAF [cytosol]. multiple sugar ABC transport system (raffinose), encoded by (KVU_0080 or KVU_1389 or KVU_1644 or KVU_PA0221) and (KVU_0077 or KVU_1358 or KVU_1387 or KVU_1641 or KVU_2005 or KVU_PA0219) and (KVU_0078 or KVU_1357 or KVU_1388 or KVU_1642 or KVU_2004 or KVU_PA0220) and (KVU_0076 or KVU_0557 or KVU_1359 or KVU_1640 or KVU_2006 or KVU_PA0218).
- ATP [cytosol] + H2O [cytosol] + MYOI [extracellular space] → ADP [cytosol] + H [cytosol] + MYOI [cytosol] + PI [cytosol]. multiple sugar ABC transport system (inositol), encoded by (KVU_0080 or KVU_1389 or KVU_1644 or KVU_PA0221) and (KVU_0077 or KVU_1358 or KVU_1387 or KVU_1641 or KVU_2005 or KVU_PA0219) and (KVU_0078 or KVU_1357 or KVU_1388 or KVU_1642 or KVU_2004 or KVU_PA0220) and (KVU_0076 or KVU_0557 or KVU_1359 or KVU_1640 or KVU_2006 or KVU_PA0218).
- ATP [cytosol] + CHIB [extracellular space] + H2O [cytosol] → ADP [cytosol] + CHIB [cytosol] + H [cytosol] + PI [cytosol]. multiple sugar ABC transport system (chitobiose), encoded by (KVU_0080 or KVU_1389 or KVU_1644 or KVU_PA0221) and (KVU_0077 or KVU_1358 or KVU_1387 or KVU_1641 or KVU_2005 or KVU_PA0219) and (KVU_0078 or KVU_1357 or KVU_1388 or KVU_1642 or KVU_2004 or KVU_PA0220) and (KVU_0076 or KVU_0557 or KVU_1359 or KVU_1640 or KVU_2006 or KVU_PA0218).
- ATP [cytosol] + H2O [cytosol] + IDTOL [extracellular space] → ADP [cytosol] + H [cytosol] + IDTOL [cytosol] + PI [cytosol]. multiple sugar ABC transport system (iditol), encoded by (KVU_0080 or KVU_1389 or KVU_1644 or KVU_PA0221) and (KVU_0077 or KVU_1358 or KVU_1387 or KVU_1641 or KVU_2005 or KVU_PA0219) and (KVU_0078 or KVU_1357 or KVU_1388 or KVU_1642 or KVU_2004 or KVU_PA0220) and (KVU_0076 or KVU_0557 or KVU_1359 or KVU_1640 or KVU_2006 or KVU_PA0218).
- ATP [cytosol] + H2O [cytosol] + SOT [extracellular space] → ADP [cytosol] + H [cytosol] + PI [cytosol] + SOT [cytosol]. multiple sugar ABC transport system (sorbitol), encoded by (KVU_0080 or KVU_1389 or KVU_1644 or KVU_PA0221) and (KVU_0077 or KVU_1358 or KVU_1387 or KVU_1641 or KVU_2005 or KVU_PA0219) and (KVU_0078 or KVU_1357 or KVU_1388 or KVU_1642 or KVU_2004 or KVU_PA0220) and (KVU_0076 or KVU_0557 or KVU_1359 or KVU_1640 or KVU_2006 or KVU_PA0218).
- ATP [cytosol] + FE2 [extracellular space] + H2O [cytosol] → ADP [cytosol] + FE2 [cytosol] + H [cytosol] + PI [cytosol]. iron ABC transport system, encoded by KVU_2155 and KVU_2156 and KVU_2157 and KVU_2158.
- FE2 [extracellular space] ⇌ FE2 [cytosol]. iron(2+) transport, no gene assigned.
- ATP [cytosol] + H2O [cytosol] + PTRSC [extracellular space] → ADP [cytosol] + H [cytosol] + PI [cytosol] + PTRSC [cytosol]. putrescine ABC transport system, encoded by (KVU_0211 or KVU_1078) and (KVU_0210 or KVU_0827 or KVU_1160) and KVU_0213 and KVU_2410.
- ATP [cytosol] + H2O [cytosol] + SPRMD [extracellular space] → ADP [cytosol] + H [cytosol] + PI [cytosol] + SPRMD [cytosol]. spermidine ABC transport system, encoded by (KVU_0211 or KVU_1078) and (KVU_0210 or KVU_0827 or KVU_1160) and KVU_0213 and KVU_2410.
- ATP [cytosol] + CHO [extracellular space] + H2O [cytosol] → ADP [cytosol] + CHO [cytosol] + H [cytosol] + PI [cytosol]. glycine betaine/proline ABC transport system, encoded by (KVU_PB0152 and KVU_PB0153 and KVU_PB0154) or (KVU_PA0117 and (KVU_PA0119 or KVU_PA0120) and KVU_PA0121).
- CHO [extracellular space] + H [extracellular space] ⇌ CHO [cytosol] + H [cytosol]. choline transport in/out via proton symport, encoded by KVU_PA0175.
- ATP [cytosol] + H2O [cytosol] + HCO3 [extracellular space] → ADP [cytosol] + H [cytosol] + HCO3 [cytosol] + PI [cytosol]. sulfonate/nitrate/taurine transport system, encoded by (KVU_0096 or KVU_0526 or KVU_0907 or KVU_1059 or KVU_1135 or KVU_1290 or KVU_1324 or KVU_PA0141 or KVU_PA0170) and (KVU_0098 or KVU_0524 or KVU_0525 or KVU_0911 or KVU_1057 or KVU_1133 or KVU_1292 or KVU_1323 or KVU_1634 or KVU_PA0143 or KVU_PA0173) and (KVU_0097 or KVU_0523 or KVU_1056 or KVU_1134 or KVU_1291 or KVU_1322 or KVU_1536 or KVU_1633 or KVU_PA0142 or KVU_PA0172).
- ATP [cytosol] + BT [extracellular space] + H2O [cytosol] → ADP [cytosol] + BT [cytosol] + H [cytosol] + PI [cytosol]. biotin ABC transport system, encoded by KVU_0534 and KVU_0920.
- ATP [cytosol] + H2O [cytosol] + HEME [cytosol] → ADP [cytosol] + H [cytosol] + HEME [extracellular space] + PI [cytosol]. heme ABC transport system, encoded by KVU_0864 and KVU_0865 and KVU_0866.
- GLCUNT [extracellular space] ⇌ GLCUNT [cytosol]. glucuronate transport, no gene assigned.
- 2KLG [cytosol] ⇌ 2KLG [extracellular space]. 2-keto-l-gulonic acid transport, no gene assigned.
- GL [extracellular space] ⇌ GL [cytosol]. glycerol transport, no gene assigned.
- PYR [extracellular space] ⇌ PYR [cytosol]. pyruvate tranport, no gene assigned.
- BT [extracellular space] → BT [cytosol]. biotin transport (bioY), encoded by KVU_0534 or KVU_0920.
- THDP [extracellular space] → THDP [cytosol]. thiamin transport, no gene assigned.
- NMN [extracellular space] ⇌ NMN [cytosol]. NMN permease, no gene assigned.
- CO2 [extracellular space] ⇌ CO2 [cytosol]. CO2 transport via diffusion, no gene assigned.
- O2 [extracellular space] ⇌ O2 [cytosol]. O2 transport via diffusion, no gene assigned.
- ETOL [cytosol] ⇌ ETOL [extracellular space]. ethanol transport via diffusion, no gene assigned.
- ACAL [cytosol] ⇌ ACAL [extracellular space]. acetaldehyde transport via diffusion, no gene assigned.
- FOR [extracellular space] ⇌ FOR [cytosol]. formate transport via diffusion, no gene assigned.
- Urea [extracellular space] ⇌ Urea [cytosol]. urea transport via diffusion, no gene assigned.
- Urate [extracellular space] ⇌ Urate [cytosol]. urate transport, no gene assigned.
- H2O [extracellular space] ⇌ H2O [cytosol]. H2O transport via diffusion, no gene assigned.
- Q8 [extracellular space] ⇌ Q8 [cytosol]. Ubiquinone-8 transport, no gene assigned.
- 4.5 H [cytosol] + NADH [cytosol] + Q8 [cytosol] → 3.5 H [extracellular space] + NAD [cytosol] + Q8H2 [cytosol]. NADH-quinone oxidoreductase (ubiquinone-8 & 3.5 protons), encoded by KVU_1810 and KVU_1811 and KVU_1812 and KVU_1813 and KVU_1814 and KVU_1815 and KVU_1816 and KVU_1817 and KVU_1819 and KVU_1821 and KVU_1823 and KVU_1824 and KVU_1825 and KVU_1826.
- 2 FERI [cytosol] + Q8H2 [cytosol] → 2 FERO [cytosol] + 2 H [extracellular space] + Q8 [cytosol]. ubiquinol-cytochrome c reductase, encoded by KVU_2317 and peg.2646 and peg.2647.
- 2 FERO [cytosol] + 4 H [cytosol] + 0.5 O2 [cytosol] → 2 FERI [cytosol] + 2 H [extracellular space] + H2O [cytosol]. cytochrome-c oxidase, encoded by (KVU_0230 or KVU_1969) and (KVU_0229 or KVU_0307) and KVU_0311.
- 2 H [cytosol] + 0.5 O2 [cytosol] + Q8H2 [cytosol] → 2 H [extracellular space] + H2O [cytosol] + Q8 [cytosol]. cytochrome bd-I oxidase, encoded by (KVU_2531 and KVU_2532) or (KVU_2456 and KVU_2532).
- THF [extracellular space] ⇌ THF [cytosol]. tetrahydrofolic acid transport, no gene assigned.
- DHF [extracellular space] ⇌ DHF [cytosol]. dihydrofolic acid transport, no gene assigned.
- 5FTHF [extracellular space] ⇌ 5FTHF [cytosol]. 5-formyltetrahydrofolic acid transport, no gene assigned.
- MTHF [extracellular space] ⇌ MTHF [cytosol]. 5-methyltetrahydrofolic acid transport, no gene assigned.
- CDPETN [extracellular space] ⇌ CDPETN [cytosol]. CDP-ethanolamine transport, no gene assigned.
- HEMEO [extracellular space] ⇌ HEMEO [cytosol]. heme o transport, no gene assigned.
- PDXI [extracellular space] ⇌ PDXI [cytosol]. pyridoxine transport, no gene assigned.
- PROP [extracellular space] ⇌ PROP [cytosol]. propionic acid transport, no gene assigned.
- UGC [extracellular space] ⇌ UGC [cytosol]. (-)-ureidoglycolic acid transport, no gene assigned.
- CDPGL [extracellular space] ⇌ CDPGL [cytosol]. CDP-glycerol transport, no gene assigned.
- CYTS [extracellular space] ⇌ CYTS [cytosol]. cytosine transport, no gene assigned.
- H2SO3 [extracellular space] ⇌ H2SO3 [cytosol]. sulfurous acid transport, no gene assigned.
- PROGLY [extracellular space] ⇌ PROGLY [cytosol]. pyridoxine transport_, no gene assigned.
- NICA [extracellular space] ⇌ NICA [cytosol]. nicotinic acid transport, no gene assigned.
- 4HBZ [extracellular space] ⇌ 4HBZ [cytosol]. 4-hydroxybenzoate transport, no gene assigned.
- NAG [extracellular space] ⇌ NAG [cytosol]. N-acetyl-D-glucosamine transport, no gene assigned.
- XAN [extracellular space] ⇌ XAN [cytosol]. xanthine transport, no gene assigned.
- THY [extracellular space] ⇌ THY [cytosol]. thymine transport, no gene assigned.
- AD [extracellular space] ⇌ AD [cytosol]. adenine transport, no gene assigned.
- GN [extracellular space] ⇌ GN [cytosol]. guanine transport, no gene assigned.
- URA [extracellular space] ⇌ URA [cytosol]. uracil transport, no gene assigned.
- LAA [cytosol] ⇌ LAA [extracellular space]. vitanmin C transport, no gene assigned.
- ACP [extracellular space] ⇌ ACP [cytosol]. ACP transport, no gene assigned.
- COA [extracellular space] ⇌ COA [cytosol]. COA transport, no gene assigned.
- PNTO [extracellular space] ⇌ PNTO [cytosol]. pantothenate transport, no gene assigned.
- RIBFLAV [extracellular space] ⇌ RIBFLAV [cytosol]. riboflavin transport, no gene assigned.
- PQQ [extracellular space] ⇌ PQQ [cytosol]. pyrroloquinoline quinone transport, no gene assigned.
- ARG [cytosol] + H [extracellular space] → ARG [extracellular space] + H [cytosol]. arginine transport via proton antiport, encoded by KVU_2066.
- ARG [extracellular space] + ATP [cytosol] + H2O [cytosol] → ADP [cytosol] + ARG [cytosol] + H [cytosol] + PI [cytosol]. polar amino acid ABC transport system (arg), encoded by ((KVU_0296 or KVU_2497 or KVU_PB0099) and (KVU_0294 or KVU_0295 or KVU_2494 or KVU_2495 or KVU_PB0100 or KVU_PB0101) and (KVU_0297 or KVU_2496)) or (KVU_2065 and KVU_2067 and KVU_2068 and KVU_2069).
- H [extracellular space] + LYS [cytosol] ⇌ H [cytosol] + LYS [extracellular space]. L-lysine transport out via proton antiport reversible, encoded by KVU_2066 or KVU_1474.
- ATP [cytosol] + H2O [cytosol] + LYS [extracellular space] → ADP [cytosol] + H [cytosol] + LYS [cytosol] + PI [cytosol]. polar amino acid ABC transport system (lys), encoded by ((KVU_0296 or KVU_2497 or KVU_PB0099) and (KVU_0294 or KVU_0295 or KVU_2494 or KVU_2495 or KVU_PB0100 or KVU_PB0101) and (KVU_0297 or KVU_2496)) or (KVU_2065 and KVU_2067 and KVU_2068 and KVU_2069).
- CYS [cytosol] + H [extracellular space] → CYS [extracellular space] + H [cytosol]. cysteine transport via proton antiport, encoded by KVU_1474 or KVU_2348.
- ATP [cytosol] + CYS [extracellular space] + H2O [cytosol] → ADP [cytosol] + CYS [cytosol] + H [cytosol] + PI [cytosol]. polar amino acid ABC transport system (cys), encoded by ((KVU_0296 or KVU_2497 or KVU_PB0099) and (KVU_0294 or KVU_0295 or KVU_2494 or KVU_2495 or KVU_PB0100 or KVU_PB0101) and (KVU_0297 or KVU_2496)) or (KVU_2065 and KVU_2067 and KVU_2068 and KVU_2069).